One subsystem of Gut microbiome atlas model msp_0646, a genome-scale metabolic model of [Bacteroides] sp. 43 108 (metagenomic species pangenome msp_0646): 4 reactions.
The model file names no subsystems; reactions are grouped by the subsystem or pathway that their identifiers have in BiGG, VMH, KEGG or MetaCyc, so a group may be only a fragment of its pathway.

reaction | equation | compartment | EC | gene rule | PMID
3-Fumarylpyruvate acylhydrolase | H2O + 3-Fumarylpyruvate -> Pyruvate + H+ + Fumarate | cytosol | 3.7.1.5 | - | -
4-hydroxyphenylacetate,NADH:oxygen oxidoreductase (3-hydroxylating) | NADH + O2 + H+ + 4-Hydroxyphenylacetate -> H2O + NAD + Homoprotocatechuate | cytosol | 1.14.13.3 | - | -
4-Hydroxyphenylacetate:CoA ligase (AMP-forming) | ATP + CoA + H+ + 4-Hydroxyphenylacetate -> PPi + AMP + 4-Hydroxyphenylacetyl-CoA | cytosol | 6.2.1.30, 6.2.1.- | - | -
3-Hydroxyphenylacetate,NADH:oxygen oxidoreductase (3-hydroxylating) | NADH + O2 + H+ + 3-Hydroxyphenylacetate -> H2O + NAD + Homoprotocatechuate | cytosol | 1.14.13.3 | - | -

Subsystem: Tyrosine metabolism